A KEGG organism pathway
Organism: Mirounga leonina (Southern elephant seal) (Eukaryotes > Animals > Mammals > Carnivora) (part 6 of 15)
Projected from a reference pathway through KEGG orthologs, so not all of it need apply to this organism.

[Reaction sequence 75]
1. Cholic acid <=> Choloyl-CoA. ATP + Cholic acid + CoA <=> AMP + Diphosphate + Choloyl-CoA (R02794, EC 6.2.1.7). Catalysed by solute carrier family 27 (fatty acid transporter), member 5: SLC27A5 (117997921).
2. Choloyl-CoA <=> Taurocholate. Choloyl-CoA + Taurine <=> CoA + Taurocholate (R03720, EC 2.3.1.65). Catalysed by bile acid-CoA:amino acid N-acyltransferase: BAAT (118018214), 118018215.
3. From the product of step 1: Choloyl-CoA <=> Glycocholate. Choloyl-CoA + Glycine <=> CoA + Glycocholate (R03718, EC 2.3.1.65). Catalysed by bile acid-CoA:amino acid N-acyltransferase: BAAT, 118018215.

[Reaction sequence 76]
1. L-Glutamate <=> L-Glutamyl 5-phosphate. ATP + L-Glutamate <=> ADP + L-Glutamyl 5-phosphate (R00239, EC 2.7.2.11). Catalysed by delta-1-pyrroline-5-carboxylate synthetase: ALDH18A1 (118024183).
2. L-Glutamyl 5-phosphate <=> L-Glutamate 5-semialdehyde. L-Glutamate 5-semialdehyde + Orthophosphate + NADP+ <=> L-Glutamyl 5-phosphate + NADPH + H+ (R03313, EC 1.2.1.41). Catalysed by delta-1-pyrroline-5-carboxylate synthetase: ALDH18A1.
3. L-Glutamate 5-semialdehyde <=> (S)-1-Pyrroline-5-carboxylate. L-Glutamate 5-semialdehyde <=> (S)-1-Pyrroline-5-carboxylate + H2O (R03314). Non-enzymatic.
4. (S)-1-Pyrroline-5-carboxylate <=> L-Proline. Reaction R01251 (PYCR2, PYCR3, PYCR1), as in step 3 of reaction sequence 66.

[Reaction sequence 77]
1. Triacylglycerol <=> 1,2-Diacyl-sn-glycerol. Triacylglycerol + H2O <=> 1,2-Diacyl-sn-glycerol + Fatty acid (R02250, EC 3.1.1.3). Catalysed by bile salt-stimulated lipase: CEL (118017557); patatin-like phospholipase domain-containing protein 3: PNPLA3 (117998588); pancreatic triacylglycerol lipase: PNLIP (118026785); pancreatic lipase-related protein 1: PNLIPRP1 (118026805); pancreatic lipase-related protein 2: 118020942; pancreatic lipase-related protein 3: PNLIPRP3 (117998529); gastric triacylglycerol lipase: LIPF (118012839); patatin-like phospholipase domain-containing protein 2: PNPLA2 (118016211); hepatic triacylglycerol lipase: LIPC (118002945); endothelial lipase: LIPG (118004537).
2. 1,2-Diacyl-sn-glycerol <=> 1-Acylglycerol. 1,2-Diacyl-sn-glycerol + H2O <=> 1-Acylglycerol + Fatty acid (R02687, EC 3.1.1.3). Catalysed by bile salt-stimulated lipase: CEL; patatin-like phospholipase domain-containing protein 3: PNPLA3; pancreatic triacylglycerol lipase: PNLIP; pancreatic lipase-related protein 1: PNLIPRP1; pancreatic lipase-related protein 2: 118020942; pancreatic lipase-related protein 3: PNLIPRP3; gastric triacylglycerol lipase: LIPF; patatin-like phospholipase domain-containing protein 2: PNPLA2; hepatic triacylglycerol lipase: LIPC; endothelial lipase: LIPG.
3. 1-Acylglycerol <=> Glycerol. 1-Acylglycerol + H2O <=> Glycerol + Fatty acid (R01351, EC 3.1.1.23). Catalysed by acylglycerol lipase: MGLL (118005902); abhydrolase domain-containing protein 16A: ABHD16A (118027331).

[Reaction sequence 78]
1. Propanoyl-CoA <=> (S)-Methylmalonyl-CoA. ATP + Propanoyl-CoA + HCO3- <=> ADP + Orthophosphate + (S)-Methylmalonyl-CoA (R01859, EC 6.4.1.3). Catalysed by propionyl-CoA carboxylase alpha subunit: PCCA (118009262); propionyl-CoA carboxylase beta subunit: PCCB (118004117).
2. (S)-Methylmalonyl-CoA <=> (R)-Methylmalonyl-CoA. (R)-Methylmalonyl-CoA <=> (S)-Methylmalonyl-CoA (R02765, EC 5.1.99.1). Catalysed by methylmalonyl-CoA/ethylmalonyl-CoA epimerase: MCEE (118022973).
3. (R)-Methylmalonyl-CoA <=> Succinyl-CoA (R00833, EC 5.4.99.2). Catalysed by methylmalonyl-CoA mutase: MMUT (118001434).

[Reaction sequence 79]
1. Choline <=> Betaine aldehyde. Choline + Acceptor <=> Betaine aldehyde + Reduced acceptor (R01025, EC 1.1.99.1). Catalysed by choline dehydrogenase: CHDH (118006051).
2. Betaine aldehyde <=> Betaine. Betaine aldehyde + NAD+ + H2O <=> Betaine + NADH + 2 H+ (R02565, EC 1.2.1.8). Catalysed by aldehyde dehydrogenase family 7 member A1: ALDH7A1. Alternatively: Betaine aldehyde + NADP+ + H2O <=> Betaine + NADPH + 2 H+ (R02566, EC 1.2.1.8). Catalysed by aldehyde dehydrogenase family 7 member A1: ALDH7A1.

[Reaction sequence 80]
1. Lactosylceramide <=> GM3. CMP-N-acetylneuraminate + Lactosylceramide <=> CMP + GM3 (R05937, EC 2.4.3.9). Catalysed by lactosylceramide alpha-2,3-sialyltransferase (sialyltransferase 9): ST3GAL5 (118007900).
2. GM3 <=> GD3. CMP-N-acetylneuraminate + GM3 <=> CMP + GD3 (R05940, EC 2.4.3.8). Catalysed by alpha-N-acetylneuraminate alpha-2,8-sialyltransferase (sialyltransferase 8A): ST8SIA1 (118025582).
3. GD3 <=> GT3. CMP-N-acetylneuraminate + GD3 <=> CMP + GT3 (R05947, EC 2.4.3.8). Catalysed by alpha-N-acetyl-neuraminate alpha-2,8-sialyltransferase (sialyltransferase 8E): ST8SIA5 (118004493); alpha-N-acetylneuraminate alpha-2,8-sialyltransferase (sialyltransferase 8A): ST8SIA1.

[Reaction sequence 81]
1. Choline <=> Choline phosphate. ATP + Choline <=> ADP + Choline phosphate (R01021, EC 2.7.1.32). Catalysed by choline/ethanolamine kinase: CHKB (117997728), CHKA (118016149).
2. Choline phosphate <=> CDP-choline. CTP + Choline phosphate <=> Diphosphate + CDP-choline (R01890, EC 2.7.7.15). Catalysed by choline-phosphate cytidylyltransferase: PCYT1A (118006982), PCYT1B (118007823).
3. CDP-choline <=> Phosphatidylcholine. CDP-choline + 1,2-Diacyl-sn-glycerol <=> CMP + Phosphatidylcholine (R01321, EC 2.7.8.2). Catalysed by diacylglycerol cholinephosphotransferase: CHPT1 (117998823); choline/ethanolamine phosphotransferase: CEPT1 (118019008).

[Reaction sequence 82]
1. Phosphatidylethanolamine <=> Phosphatidyl-N-methylethanolamine. S-Adenosyl-L-methionine + Phosphatidylethanolamine <=> S-Adenosyl-L-homocysteine + Phosphatidyl-N-methylethanolamine (R02056, EC 2.1.1.17). Catalysed by phosphatidylethanolamine/phosphatidyl-N-methylethanolamine N-methyltransferase: PEMT (118000154).
2. Phosphatidyl-N-methylethanolamine <=> Phosphatidyl-N-dimethylethanolamine. S-Adenosyl-L-methionine + Phosphatidyl-N-methylethanolamine <=> S-Adenosyl-L-homocysteine + Phosphatidyl-N-dimethylethanolamine (R03424, EC 2.1.1.71). Catalysed by phosphatidylethanolamine/phosphatidyl-N-methylethanolamine N-methyltransferase: PEMT.
3. Phosphatidyl-N-dimethylethanolamine <=> Phosphatidylcholine. S-Adenosyl-L-methionine + Phosphatidyl-N-dimethylethanolamine <=> S-Adenosyl-L-homocysteine + Phosphatidylcholine (R01320, EC 2.1.1.71). Catalysed by phosphatidylethanolamine/phosphatidyl-N-methylethanolamine N-methyltransferase: PEMT.

[Reaction sequence 83]
1. Ethanolamine <=> Ethanolamine phosphate. ATP + Ethanolamine <=> ADP + Ethanolamine phosphate (R01468, EC 2.7.1.82). Catalysed by ethanolamine kinase: ETNK2 (118014164), ETNK1 (118025577); choline/ethanolamine kinase: CHKB, CHKA.
2. Ethanolamine phosphate <=> CDP-ethanolamine. CTP + Ethanolamine phosphate <=> Diphosphate + CDP-ethanolamine (R02038, EC 2.7.7.14). Catalysed by ethanolamine-phosphate cytidylyltransferase: PCYT2 (118024160).
3. CDP-ethanolamine <=> Phosphatidylethanolamine. CDP-ethanolamine + 1,2-Diacyl-sn-glycerol <=> CMP + Phosphatidylethanolamine (R02057, EC 2.7.8.1). Catalysed by ethanolaminephosphotransferase: SELENOI (118007673); choline/ethanolamine phosphotransferase: CEPT1.

[Reaction sequence 84 (genes listed for only part of it)]
1. D-Glucose 1-phosphate <=> UDP-glucose. Reaction R00289 (UGP2), as in step 1 of reaction sequence 31.
2. UDP-glucose <=> Amylose. UDP-glucose + Amylose <=> UDP + Amylose (R00292, EC 2.4.1.11). Catalysed by glycogen synthase: GYS1 (117998248), GYS2 (118025587); glycogenin: GYG1 (118004943), GYG2 (118026680).
3. From the substrate of step 1: D-Glucose 1-phosphate <=> ADP-glucose. Reaction R00948. No gene is listed for this step.
4. ADP-glucose <=> Amylose. Reaction R02421. No gene is listed for this step.
5. Amylose <=> Starch (R02110, EC 2.4.1.18). Catalysed by 1,4-alpha-glucan branching enzyme: GBE1 (118017335).

[Reaction sequence 85]
1. Octanoyl-[acp] <=> [Glycine cleavage system H]-N6-octanoyl-L-lysine. Octanoyl-[acp] + Glycine cleavage system H <=> [Glycine cleavage system H]-N6-octanoyl-L-lysine + Acyl-carrier protein (R12428, EC 2.3.1.181). Catalysed by lipoyl(octanoyl) transferase 2: LIPT2 (118004301).
2. [Glycine cleavage system H]-N6-octanoyl-L-lysine <=> Dihydrolipoylprotein. [Glycine cleavage system H]-N6-octanoyl-L-lysine + [Fe-S] cluster scaffold protein carrying a [4Fe-4S]2+ cluster + 2 S-Adenosyl-L-methionine + 2 Reduced [2Fe-2S] ferredoxin + 8 H+ <=> Dihydrolipoylprotein + [Fe-S] cluster scaffold protein + 2 Hydrogen sulfide + 4 Fe2+ + 2 L-Methionine + 2 5'-Deoxyadenosine + 2 Oxidized [2Fe-2S] ferredoxin (R12424, EC 2.8.1.8). Catalysed by lipoyl synthase: LIAS (118010604).
3. Dihydrolipoylprotein <=> Enzyme N6-(dihydrolipoyl)lysine. Dihydrolipoylprotein + Lipoyl-carrier protein E2 <=> Glycine cleavage system H + Enzyme N6-(dihydrolipoyl)lysine (R12432, EC 2.3.1.204). Catalysed by lipoyltransferase 1: LIPT1 (118008230).

[Reaction sequence 86]
1. Betaine <=> N,N-Dimethylglycine. Betaine + L-Homocysteine <=> N,N-Dimethylglycine + L-Methionine (R02821, EC 2.1.1.5). Catalysed by betaine-homocysteine S-methyltransferase: BHMT (118017139).
2. N,N-Dimethylglycine <=> Sarcosine. N,N-Dimethylglycine + Tetrahydrofolate + Electron-transferring flavoprotein <=> Sarcosine + 5,10-Methylenetetrahydrofolate + Reduced electron-transferring flavoprotein (R01565, EC 1.5.8.4). Catalysed by dimethylglycine dehydrogenase: DMGDH (118016932).
3. Sarcosine <=> Glycine. Sarcosine + Tetrahydrofolate + Electron-transferring flavoprotein <=> Glycine + 5,10-Methylenetetrahydrofolate + Reduced electron-transferring flavoprotein (R00611, EC 1.5.8.3). Catalysed by sarcosine dehydrogenase: SARDH (118017541).

[Reaction sequence 87]
1. D-Mannose <=> D-Mannose 6-phosphate. ATP + D-Mannose <=> ADP + D-Mannose 6-phosphate (R01326, EC 2.7.1.1). Catalysed by hexokinase: HK2, HK3, 118018146, 118018157, 118018915, 118018931.
2. D-Mannose 6-phosphate <=> D-Mannose 1-phosphate (R01818, EC 5.4.2.8). Catalysed by phosphomannomutase: PMM1 (117998627), PMM2 (118021815).
3. D-Mannose 1-phosphate <=> GDP-mannose. GTP + D-Mannose 1-phosphate <=> Diphosphate + GDP-mannose (R00885, EC 2.7.7.13). Catalysed by mannose-1-phosphate guanylyltransferase: GMPPB (118005204), GMPPA (118012016).

[Reaction sequence 88 (genes listed for only part of it)]
1. Putrescine <=> N-Acetylputrescine. Reaction R01156. No gene is listed for this step.
2. N-Acetylputrescine <=> N4-Acetylaminobutanal. N-Acetylputrescine + H2O + Oxygen <=> N4-Acetylaminobutanal + Ammonia + Hydrogen peroxide (R04025, EC 1.4.3.4). Catalysed by monoamine oxidase: MAOA (118009417), MAOB (118009422).
3. N4-Acetylaminobutanal <=> 4-Acetamidobutanoate. N4-Acetylaminobutanal + NAD+ + H2O <=> 4-Acetamidobutanoate + NADH + H+ (R05050, EC 1.2.1.3). Catalysed by aldehyde dehydrogenase (NAD+): ALDH16A1 (117998267), ALDH3A2 (118000124), 118010107, ALDH1B1 (118017928), ALDH2 (118018478); aldehyde dehydrogenase family 9 member A1: ALDH9A1 (118014052); aldehyde dehydrogenase family 7 member A1: ALDH7A1.
4. 4-Acetamidobutanoate <=> 4-Aminobutanoate. Reaction R01987. No gene is listed for this step.

[Reaction sequence 89]
1. N-Acylsphingosine <=> Glucosylceramide. UDP-glucose + N-Acylsphingosine <=> UDP + Glucosylceramide (R01497, EC 2.4.1.80). Catalysed by ceramide glucosyltransferase: UGCG (118017815).
2. Glucosylceramide <=> Lactosylceramide. Glucosylceramide + UDP-alpha-D-galactose <=> Lactosylceramide + UDP (R03354, EC 2.4.1.274). Catalysed by beta-1,4-galactosyltransferase 6: B4GALT6 (118004689); beta-1,4-galactosyltransferase 5: B4GALT5 (118023959).

[Reaction sequence 90]
1. L-Glutamate <=> gamma-L-Glutamyl-L-cysteine. ATP + L-Glutamate + L-Cysteine <=> ADP + Orthophosphate + gamma-L-Glutamyl-L-cysteine (R00894, EC 6.3.2.2). Catalysed by glutamate---cysteine ligase catalytic subunit: GCLC (118001480); glutamate---cysteine ligase regulatory subunit: GCLM (118019126).
2. gamma-L-Glutamyl-L-cysteine <=> Glutathione. ATP + gamma-L-Glutamyl-L-cysteine + Glycine <=> ADP + Orthophosphate + Glutathione (R00497, EC 6.3.2.3). Catalysed by glutathione synthase: GSS (118011410).

[Reaction sequence 91]
1. 7-Dehydrocholesterol <=> Vitamin D3. 7-Dehydrocholesterol + hn <=> Vitamin D3 (R03311). Non-enzymatic.
2. Vitamin D3 <=> Calcidiol. Calcidiol + [Oxidized NADPH---hemoprotein reductase] + H2O <=> Vitamin D3 + [Reduced NADPH---hemoprotein reductase] + Oxygen (R03611, EC 1.14.14.24). Catalysed by vitamin D 25-hydroxylase: 118004151.
3. Calcidiol <=> Calcitriol. Calcidiol + 2 Reduced adrenal ferredoxin + 2 H+ + Oxygen <=> Calcitriol + Oxidized adrenal ferredoxin + H2O (R03610, EC 1.14.15.18). Catalysed by calcidiol 1-monooxygenase (25-hydroxyvitamin D3 1alpha-hydroxylase): 118008655.

[Reaction sequence 92]
1. Sphingosine <=> Sphingosine 1-phosphate. Sphingosine + ATP <=> Sphingosine 1-phosphate + ADP (R01926, EC 2.7.1.91). Catalysed by sphingosine kinase: SPHK2 (117998224), SPHK1 (118024239).
2. Sphingosine 1-phosphate <=> Ethanolamine phosphate. Sphingosine 1-phosphate <=> Ethanolamine phosphate + Hexadecenal (R06516, EC 4.1.2.27). Catalysed by sphinganine-1-phosphate aldolase: 118018400.

[Reaction sequence 93]
1. Lactosylceramide <=> Globotriaosylceramide. UDP-D-galactose + Lactosylceramide <=> UDP + Globotriaosylceramide (R05960, EC 2.4.1.228). Catalysed by lactosylceramide 4-alpha-galactosyltransferase: A4GALT (117998600).
2. Globotriaosylceramide <=> Globoside. UDP-N-acetyl-D-galactosamine + Globotriaosylceramide <=> UDP + Globoside (R05962, EC 2.4.1.79). Catalysed by galactosylgalactosylglucosylceramide beta-D-acetylgalactosaminyltransferase: B3GALNT1 (118005935).

[Reaction sequence 94]
1. Lactosylceramide <=> Lc3Cer. UDP-N-acetyl-D-glucosamine + Lactosylceramide <=> UDP + Lc3Cer (R05971, EC 2.4.1.206). Catalysed by beta-1,3-N-acetylglucosaminyltransferase 5: B3GNT5 (118006871).
2. Lc3Cer <=> Lc4Cer. UDP-D-galactose + Lc3Cer <=> UDP + Lc4Cer (R06006, EC 2.4.1.86). Catalysed by beta-1,3-galactosyltransferase 5: B3GALT5 (118026146); beta-1,3-galactosyltransferase 1: B3GALT1 (118012366); beta-1,3-galactosyltransferase 2: B3GALT2 (118014112).

[Reaction sequence 95]
1. Starch <=> D-Glucose 1-phosphate. Starch + Orthophosphate <=> Amylose + D-Glucose 1-phosphate (R02111, EC 2.4.1.1). Catalysed by glycogen phosphorylase: PYGL (118002384), PYGB (118011161), PYGM (118016008); glycogen debranching enzyme: AGL (118019096).
2. D-Glucose 1-phosphate <=> D-Glucose 6-phosphate (R08639, EC 5.4.2.2). Catalysed by phosphoglucomutase: PGM1 (118019321).

[Reaction sequence 96]
1. GDP-mannose <=> GDP-4-dehydro-6-deoxy-D-mannose. GDP-mannose <=> GDP-4-dehydro-6-deoxy-D-mannose + H2O (R00888, EC 4.2.1.47). Catalysed by GDPmannose 4,6-dehydratase: GMDS (118027386).
2. GDP-4-dehydro-6-deoxy-D-mannose <=> GDP-L-fucose. GDP-L-fucose + NADP+ <=> GDP-4-dehydro-6-deoxy-D-mannose + NADPH + H+ (R05692, EC 1.1.1.271). Catalysed by GDP-L-fucose synthase: GFUS (118015276).

[Reaction sequence 97]
1. L-Fucose <=> L-Fucose 1-phosphate. ATP + L-Fucose <=> ADP + L-Fucose 1-phosphate (R03161, EC 2.7.1.52). Catalysed by fucokinase: FCSK (118023586).
2. L-Fucose 1-phosphate <=> GDP-L-fucose. GTP + L-Fucose 1-phosphate <=> Diphosphate + GDP-L-fucose (R01951, EC 2.7.7.30). Catalysed by fucose-1-phosphate guanylyltransferase: FPGT (118019270).

[Reaction sequence 98 (genes listed for only part of it)]
1. Cholesterol <=> 7alpha-Hydroxycholesterol. Cholesterol + Oxygen + [Reduced NADPH---hemoprotein reductase] <=> 7alpha-Hydroxycholesterol + [Oxidized NADPH---hemoprotein reductase] + H2O (R01463, EC 1.14.14.23). Catalysed by cholesterol 7alpha-monooxygenase: 118014846.
2. 7alpha-Hydroxycholesterol <=> 7alpha-Hydroxycholest-4-en-3-one. 7alpha-Hydroxycholesterol + NAD+ <=> 7alpha-Hydroxycholest-4-en-3-one + NADH + H+ (R04263, EC 1.1.1.181). Catalysed by cholest-5-ene-3beta,7alpha-diol 3beta-dehydrogenase: HSD3B7 (117999574).
3. 7alpha-Hydroxycholest-4-en-3-one <=> 4-Cholesten-7alpha,12alpha-diol-3-one. 7alpha-Hydroxycholest-4-en-3-one + [Reduced NADPH---hemoprotein reductase] + Oxygen <=> 4-Cholesten-7alpha,12alpha-diol-3-one + [Oxidized NADPH---hemoprotein reductase] + H2O (R04826, EC 1.14.14.139). Catalysed by sterol 12-alpha-hydroxylase: 117999729.
4. 4-Cholesten-7alpha,12alpha-diol-3-one <=> 7alpha,12alpha-Dihydroxy-5beta-cholestan-3-one. 7alpha,12alpha-Dihydroxy-5beta-cholestan-3-one + NADP+ <=> 4-Cholesten-7alpha,12alpha-diol-3-one + NADPH + H+ (R04823, EC 1.3.1.3). Catalysed by 3-oxo-5-beta-steroid 4-dehydrogenase: AKR1D1 (118021135).
5. 7alpha,12alpha-Dihydroxy-5beta-cholestan-3-one <=> 3alpha,7alpha,12alpha-Trihydroxy-5beta-cholestane. Reaction R04824 or R04825. No gene is listed for this step.
6. 3alpha,7alpha,12alpha-Trihydroxy-5beta-cholestane <=> 3alpha,7alpha,12alpha,26-Tetrahydroxy-5beta-cholestane. 3alpha,7alpha,12alpha-Trihydroxy-5beta-cholestane + Oxygen + 2 H+ + 2 Reduced adrenal ferredoxin <=> 3alpha,7alpha,12alpha,26-Tetrahydroxy-5beta-cholestane + H2O + 2 Oxidized adrenal ferredoxin (R04807, EC 1.14.15.15). Catalysed by cholestanetriol 26-monooxygenase: 118012034.
7. 3alpha,7alpha,12alpha,26-Tetrahydroxy-5beta-cholestane <=> 3alpha,7alpha,12alpha-Trihydroxy-5beta-cholestan-26-al (R08759, EC 1.14.15.15). Catalysed by cholestanetriol 26-monooxygenase: 118012034.
8. 3alpha,7alpha,12alpha-Trihydroxy-5beta-cholestan-26-al <=> 3alpha,7alpha,12alpha-Trihydroxy-5beta-cholestanoate. 3alpha,7alpha,12alpha-Trihydroxy-5beta-cholestan-26-al + Oxygen + 2 H+ + 2 Reduced adrenal ferredoxin <=> 3alpha,7alpha,12alpha-Trihydroxy-5beta-cholestanoate + H2O + 2 Oxidized adrenal ferredoxin (R08761, EC 1.14.15.15). Catalysed by cholestanetriol 26-monooxygenase: 118012034.
9. 3alpha,7alpha,12alpha-Trihydroxy-5beta-cholestanoate <=> (25R)-3alpha,7alpha,12alpha-Trihydroxy-5beta-cholestan-26-oyl-CoA. 3alpha,7alpha,12alpha-Trihydroxy-5beta-cholestanoate + ATP + CoA <=> (25R)-3alpha,7alpha,12alpha-Trihydroxy-5beta-cholestan-26-oyl-CoA + AMP + Diphosphate (R08733, EC 6.2.1.7). Catalysed by solute carrier family 27 (fatty acid transporter), member 5: SLC27A5.
10. (25R)-3alpha,7alpha,12alpha-Trihydroxy-5beta-cholestan-26-oyl-CoA <=> (25S)-3alpha,7alpha,12alpha-Trihydroxy-5beta-cholestan-26-oyl-CoA (R08734, EC 5.1.99.4). Catalysed by alpha-methylacyl-CoA racemase: 118006353, 118006478.
11. (25S)-3alpha,7alpha,12alpha-Trihydroxy-5beta-cholestan-26-oyl-CoA <=> (24E)-3alpha,7alpha,12alpha-Trihydroxy-5beta-cholest-24-enoyl-CoA. Reaction R08735 (ACOX2), as in step 1 of reaction sequence 23.
12. (24E)-3alpha,7alpha,12alpha-Trihydroxy-5beta-cholest-24-enoyl-CoA <=> (24R,25R)-3alpha,7alpha,12alpha,24-Tetrahydroxy-5beta-cholestanoyl-CoA. Reaction R04813 (HSD17B4), as in step 2 of reaction sequence 23.
13. (24R,25R)-3alpha,7alpha,12alpha,24-Tetrahydroxy-5beta-cholestanoyl-CoA <=> 3alpha,7alpha,12alpha-Trihydroxy-5beta-24-oxocholestanoyl-CoA. Reaction R04812 (HSD17B4), as in step 3 of reaction sequence 23.
14. 3alpha,7alpha,12alpha-Trihydroxy-5beta-24-oxocholestanoyl-CoA <=> Choloyl-CoA. Reaction R03719 (SCP2), as in step 4 of reaction sequence 23.
15. Choloyl-CoA <=> Cholic acid. Choloyl-CoA + H2O <=> Cholic acid + CoA (R07296, EC 3.1.2.27). Catalysed by bile acid-CoA:amino acid N-acyltransferase: BAAT, 118018215; acyl-CoA thioesterase 8: ACOT8 (118011542).
16. From the product of step 2: 7alpha-Hydroxycholest-4-en-3-one <=> 7alpha-Hydroxy-5beta-cholestan-3-one. 7alpha-Hydroxy-5beta-cholestan-3-one + NADP+ <=> 7alpha-Hydroxycholest-4-en-3-one + NADPH + H+ (R04817, EC 1.3.1.3). Catalysed by 3-oxo-5-beta-steroid 4-dehydrogenase: AKR1D1.
17. 7alpha-Hydroxy-5beta-cholestan-3-one <=> 3alpha,7alpha-Dihydroxy-5beta-cholestane. Reaction R04818 or R04819. No gene is listed for this step.
18. 3alpha,7alpha-Dihydroxy-5beta-cholestane <=> 3alpha,7alpha,26-Trihydroxy-5beta-cholestane. 3alpha,7alpha-Dihydroxy-5beta-cholestane + Oxygen + 2 H+ + 2 Reduced adrenal ferredoxin <=> 3alpha,7alpha,26-Trihydroxy-5beta-cholestane + H2O + 2 Oxidized adrenal ferredoxin (R04806, EC 1.14.15.15). Catalysed by cholestanetriol 26-monooxygenase: 118012034.
19. 3alpha,7alpha,26-Trihydroxy-5beta-cholestane <=> 3alpha,7alpha-Dihydroxy-5beta-cholestan-26-al (R08758, EC 1.14.15.15). Catalysed by cholestanetriol 26-monooxygenase: 118012034.
20. 3alpha,7alpha-Dihydroxy-5beta-cholestan-26-al <=> 3alpha,7alpha-Dihydroxy-5beta-cholestanate. 3alpha,7alpha-Dihydroxy-5beta-cholestan-26-al + Oxygen + 2 H+ + 2 Reduced adrenal ferredoxin <=> 3alpha,7alpha-Dihydroxy-5beta-cholestanate + H2O + 2 Oxidized adrenal ferredoxin (R08760, EC 1.14.15.15). Catalysed by cholestanetriol 26-monooxygenase: 118012034.
21. 3alpha,7alpha-Dihydroxy-5beta-cholestanate <=> (25R)-3alpha,7alpha-Dihydroxy-5beta-cholestanoyl-CoA. 3alpha,7alpha-Dihydroxy-5beta-cholestanate + ATP + CoA <=> (25R)-3alpha,7alpha-Dihydroxy-5beta-cholestanoyl-CoA + AMP + Diphosphate (R08738, EC 6.2.1.7). Catalysed by solute carrier family 27 (fatty acid transporter), member 5: SLC27A5.
22. (25R)-3alpha,7alpha-Dihydroxy-5beta-cholestanoyl-CoA <=> (25S)-3alpha,7alpha-Dihydroxy-5beta-cholestanoyl-CoA (R08739, EC 5.1.99.4). Catalysed by alpha-methylacyl-CoA racemase: 118006353, 118006478.
23. (25S)-3alpha,7alpha-Dihydroxy-5beta-cholestanoyl-CoA <=> (24E)-3alpha,7alpha-Dihydroxy-5beta-cholest-24-enoyl-CoA. Reaction R08740 (ACOX2), as in step 5 of reaction sequence 23.
24. (24E)-3alpha,7alpha-Dihydroxy-5beta-cholest-24-enoyl-CoA <=> (24R,25R)-3alpha,7alpha,24-Trihydroxy-5beta-cholestanoyl-CoA. Reaction R04809 (HSD17B4), as in step 6 of reaction sequence 23.
25. (24R,25R)-3alpha,7alpha,24-Trihydroxy-5beta-cholestanoyl-CoA <=> 3alpha,7alpha-Dihydroxy-5beta-24-oxocholestanoyl-CoA. Reaction R04810 (HSD17B4), as in step 7 of reaction sequence 23.
26. 3alpha,7alpha-Dihydroxy-5beta-24-oxocholestanoyl-CoA <=> Chenodeoxycholoyl-CoA. Reaction R04811 (SCP2), as in step 8 of reaction sequence 23.
27. Chenodeoxycholoyl-CoA <=> Chenodeoxycholate. Chenodeoxycholate + CoA <=> Chenodeoxycholoyl-CoA + H2O (R03974, EC 3.1.2.27). Catalysed by bile acid-CoA:amino acid N-acyltransferase: BAAT, 118018215; acyl-CoA thioesterase 8: ACOT8.

[Reaction sequence 99 (genes listed for only part of it)]
1. D-Ribulose 1,5-bisphosphate <=> 2-Phosphoglycolate + 3-Phospho-D-glycerate. Reaction R03140. No gene is listed for this step.
2. 2-Phosphoglycolate <=> Glycolate. 2-Phosphoglycolate + H2O <=> Glycolate + Orthophosphate (R01334, EC 3.1.3.18). Catalysed by phosphoglycolate phosphatase: PGP (118021724).
3. Glycolate + Oxygen <=> Glyoxylate + Hydrogen peroxide (R00475, EC 1.1.3.15). Catalysed by (S)-2-hydroxy-acid oxidase: HAO2 (118000458), HAO1 (118011250).
4. Hydrogen peroxide => Oxygen. 2 Hydrogen peroxide <=> Oxygen + 2 H2O (R00009, EC 1.11.1.6). Catalysed by catalase: CAT (118015754).
5. From the product of step 3: Glyoxylate + L-Glutamate <=> 2-Oxoglutarate + Glycine. Glycine + 2-Oxoglutarate <=> Glyoxylate + L-Glutamate (R00372, EC 2.6.1.44). Catalysed by alanine-glyoxylate transaminase / (R)-3-amino-2-methylpropionate-pyruvate transaminase: 118006359, 118006488; alanine-glyoxylate transaminase / serine-glyoxylate transaminase / serine-pyruvate transaminase: AGXT (118011710).
* Alternative to step 5: Glyoxylate <=> Glycine. L-Alanine + Glyoxylate <=> Pyruvate + Glycine (R00369, EC 2.6.1.44). Catalysed by alanine-glyoxylate transaminase / (R)-3-amino-2-methylpropionate-pyruvate transaminase: 118006359, 118006488; alanine-glyoxylate transaminase / serine-glyoxylate transaminase / serine-pyruvate transaminase: AGXT.
6. Glycine <=> L-Serine. Reaction R00945 (SHMT1, SHMT2), as in step 1 of reaction sequence 42.
7. L-Serine + Glyoxylate <=> Hydroxypyruvate + Glycine (R00588, EC 2.6.1.45). Catalysed by alanine-glyoxylate transaminase / serine-glyoxylate transaminase / serine-pyruvate transaminase: AGXT.
8. Hydroxypyruvate <=> D-Glycerate. D-Glycerate + NAD+ <=> Hydroxypyruvate + NADH + H+ (R01388, EC 1.1.1.81). Catalysed by glyoxylate/hydroxypyruvate reductase: GRHPR (118017942). Alternatively: D-Glycerate + NADP+ <=> Hydroxypyruvate + NADPH + H+ (R01392, EC 1.1.1.79, 1.1.1.81). Catalysed by glyoxylate/hydroxypyruvate reductase: GRHPR.
9. D-Glycerate <=> 3-Phospho-D-glycerate. Reaction R01514. No gene is listed for this step.
10. From the product of step 7: Glycine <=> Ammonia. Reaction R01221 (GLDC, DLD, AMT, 118004509, 118009782, GCSH), as in step 4 of reaction sequence 59.

[Reaction sequence 100 (genes listed for only part of it)]
1. GTP <=> Formamidopyrimidine nucleoside triphosphate. Reaction R00428 (GCH1), as in step 1 of reaction sequence 35.
2. Formamidopyrimidine nucleoside triphosphate <=> 2,5-Diaminopyrimidine nucleoside triphosphate. Reaction R05046 (GCH1), as in step 2 of reaction sequence 35.
3. 2,5-Diaminopyrimidine nucleoside triphosphate <=> 2,5-Diamino-6-(5'-triphosphoryl-3',4'-trihydroxy-2'-oxopentyl)-amino-4-oxopyrimidine. Reaction R05048 (GCH1), as in step 3 of reaction sequence 35.
4. 2,5-Diamino-6-(5'-triphosphoryl-3',4'-trihydroxy-2'-oxopentyl)-amino-4-oxopyrimidine <=> 7,8-Dihydroneopterin 3'-triphosphate. Reaction R04639 (GCH1), as in step 4 of reaction sequence 35.
5. 7,8-Dihydroneopterin 3'-triphosphate <=> Dihydroneopterin phosphate. Reaction R04638. No gene is listed for this step.
6. Dihydroneopterin phosphate <=> 7,8-Dihydroneopterin. Reaction R04621. No gene is listed for this step.
* Alternative to steps 5-6: 7,8-Dihydroneopterin 3'-triphosphate <=> 7,8-Dihydroneopterin. 7,8-Dihydroneopterin 3'-triphosphate + 3 H2O <=> 7,8-Dihydroneopterin + 3 Orthophosphate (R04620, EC 3.1.3.1). Catalysed by alkaline phosphatase: ALPI (118011723), ALPL (118019920).
7. 7,8-Dihydroneopterin <=> 6-(Hydroxymethyl)-7,8-dihydropterin. Reaction R03504. No gene is listed for this step.
8. 6-(Hydroxymethyl)-7,8-dihydropterin <=> 6-Hydroxymethyl-7,8-dihydropterin diphosphate. Reaction R03503. No gene is listed for this step.
9. From the product of step 7: 6-(Hydroxymethyl)-7,8-dihydropterin <=> Dihydropteroate. Reaction R03066. No gene is listed for this step.
10. From the product of step 8: 6-Hydroxymethyl-7,8-dihydropterin diphosphate <=> Dihydropteroate. Reaction R03067. No gene is listed for this step.
11. Dihydropteroate <=> Dihydrofolate. ATP + Dihydropteroate + L-Glutamate <=> ADP + Orthophosphate + Dihydrofolate (R02237, EC 6.3.2.17). Catalysed by folylpolyglutamate synthase: FPGS (118017649).
12. Dihydrofolate <=> Tetrahydrofolate. Tetrahydrofolate + NAD+ <=> Dihydrofolate + NADH + H+ (R00936, EC 1.5.1.3). Catalysed by dihydrofolate reductase: 118009856, DHFR (118016952). Alternatively: Tetrahydrofolate + NADP+ <=> Dihydrofolate + NADPH + H+ (R00939, EC 1.5.1.3). Catalysed by dihydrofolate reductase: 118009856, DHFR.

[Reaction sequence 101]
1. L-Glutamine <=> Carbamoyl phosphate. 2 ATP + L-Glutamine + HCO3- + H2O <=> 2 ADP + Orthophosphate + L-Glutamate + Carbamoyl phosphate (R00575, EC 6.3.5.5). Catalysed by carbamoyl-phosphate synthase / aspartate carbamoyltransferase / dihydroorotase: CAD (118007689).
2. Carbamoyl phosphate <=> N-Carbamoyl-L-aspartate. Carbamoyl phosphate + L-Aspartate <=> Orthophosphate + N-Carbamoyl-L-aspartate (R01397, EC 2.1.3.2). Catalysed by carbamoyl-phosphate synthase / aspartate carbamoyltransferase / dihydroorotase: CAD.
3. N-Carbamoyl-L-aspartate <=> (S)-Dihydroorotate. (S)-Dihydroorotate + H2O <=> N-Carbamoyl-L-aspartate (R01993, EC 3.5.2.3). Catalysed by carbamoyl-phosphate synthase / aspartate carbamoyltransferase / dihydroorotase: CAD.
4. (S)-Dihydroorotate <=> Orotate. (S)-Dihydroorotate + Quinone <=> Orotate + Hydroquinone (R01868, EC 1.3.5.2). Catalysed by dihydroorotate dehydrogenase: DHODH (118023603).
5. Orotate + 5-Phospho-alpha-D-ribose 1-diphosphate <=> Orotidine 5'-phosphate. Orotidine 5'-phosphate + Diphosphate <=> Orotate + 5-Phospho-alpha-D-ribose 1-diphosphate (R01870, EC 2.4.2.10). Catalysed by uridine monophosphate synthetase: UMPS (118007006).
6. Orotidine 5'-phosphate <=> UMP. Orotidine 5'-phosphate <=> UMP + CO2 (R00965, EC 4.1.1.23). Catalysed by uridine monophosphate synthetase: UMPS.

This pathway is Metabolic pathways - Mirounga leonina (Southern elephant seal).
KEGG pathway mlx01100
